Nicotinate and nicotinamide metabolism in Serratia symbiotica str. 'Cinara cedri'
Subsystem of Path2Models BMID000000141640, a genome-scale metabolic model of Serratia symbiotica str. 'Cinara cedri'. It holds 8 reactions and 4 genes.
The model assigns no subsystems; reactions are grouped by the KEGG pathway of their KEGG reaction, so a group may be only a fragment of its pathway. Arrows are two-way because the pipeline did not curate directions.

1. Nicotinate D-ribonucleoside:orthophosphate ribosyltransferase, EC 2.4.2.1
   H(+) + nicotinate + alpha-D-ribose 1-phosphate(2-) <-> beta-D-ribosylnicotinate + phosphate  (intracellular)
   Genes: SCc_284
   KEGG R02295

2. ATP:nicotinamide-nucleotide adenylyltransferase, EC 2.7.7.1, 2.7.7.18
   H(+) + nicotinate beta-D-ribonucleotide + ATP <-> diphosphate(3-) + deamido-NAD(2-)  (intracellular)
   Genes: SCc_257
   KEGG R03005

3. Deamido-NAD+:L-glutamine amido-ligase (AMP-forming), EC 6.3.1.5, 6.3.5.1
   H2O + ATP + deamido-NAD(2-) + L-glutamine zwitterion <-> H(+) + diphosphate(3-) + AMP + NAD(+) + L-glutamate  (intracellular)
   Genes: SCc_569
   KEGG R00257

4. ATP:nicotinamide-nucleotide adenylyltransferase, EC 2.7.7.1, 2.7.7.18
   H(+) + ATP + beta-nicotinamide D-ribonucleotide <-> diphosphate(3-) + NAD(+)  (intracellular)
   Genes: SCc_257
   KEGG R00137

5. ATP:NAD+ 2'-phosphotransferase, EC 2.7.1.23
   H(+) + NADP(+) + ADP <-> ATP + NAD(+)  (intracellular)
   Genes: SCc_241
   KEGG R00104

6. deamido-NAD+:ammonia ligase (AMP-forming), EC 6.3.1.5, 6.3.5.1
   H(+) + diphosphate(3-) + AMP + NAD(+) <-> NH4(+) + ATP + deamido-NAD(2-)  (intracellular)
   Genes: SCc_569
   KEGG R00189

7. NADPH:NAD+ oxidoreductase, EC 1.6.1.1, 1.6.1.2
   NADPH + NAD(+) <-> NADH(2-) + NADP(+)  (intracellular)
   Genes: SCc_241
   KEGG R00112

8. N-Ribosylnicotinamide:orthophosphate ribosyltransferase, EC 2.4.2.1
   H(+) + nicotinamide + alpha-D-ribose 1-phosphate(2-) <-> beta-nicotinamide D-riboside + phosphate  (intracellular)
   Genes: SCc_284
   KEGG R02294

Genes: SCc_284, SCc_257, SCc_569, SCc_241